Pathway: Nitrogen metabolism - Streptococcus pyogenes MGAS9429 (serotype M12)
KEGG pathway spk00910
Organism: Streptococcus pyogenes MGAS9429 (serotype M12) (Prokaryotes > Bacteria > Bacilli > Streptococcus)
Genes are placed on KEGG's reference pathway by orthology. The organism may not use every step.
Class: Metabolism > Energy metabolism

The biological process of the nitrogen cycle is a complex interplay among different microorganisms catalyzing different reactions, where nitrogen is found in various oxidation states ranging from +5 in nitrate to -3 in ammonia. The core nitrogen cycle involves four reduction pathways and two oxidation pathways. Nitrogen fixation is the process of reducing atmospheric molecular nitrogen to ammonia, a biologically useful reduced form incorporated into amino acids and other vital compounds. The ability of fixing atmospheric nitrogen by the nitrogenase enzyme complex is present in restricted prokaryotes (diazotrophs). The other reduction pathways are assimilatory nitrate reduction and dissimilatory nitrate reduction both for conversion to ammonia, and denitrification. Denitrification is a respiration in which nitrate or nitrite is reduced as a terminal electron acceptor under low oxygen or anoxic conditions, producing gaseous nitrogen compounds (N2, NO and N2O) to the atmosphere. The two oxidation pathways are nitrification and anaerobic ammonium oxidation (anammox). Nitrification is the oxidation of ammonia (NH3) with oxygen into nitrite followed by the oxidation of nitrite into nitrate. The first step is performed by ammonia-oxidizing microorganisms (e.g., Nitrosomonas and Nitrosococcus) and the second step by nitrite-oxidizing microorganisms (e.g., Nitrobacter). Anammox is a biochemical process of oxidizing ammonium (NH4+) into dinitrogen gas (N2) using nitrite as an electron acceptor. It occurs in the anammoxosome, a membrane bound compartment inside the cytoplasm, of anammox bacteria (e.g., Planctomycetes).

Reactions
Carbamoyl phosphate => Carbamate. ATP + Carbamate <=> ADP + Carbamoyl phosphate (R01395, EC 2.7.2.2). Catalysed by carbamate kinase: arcC (MGAS9429_Spy1264).
Ammonia => L-Glutamine. ATP + L-Glutamate + Ammonia <=> ADP + Orthophosphate + L-Glutamine (R00253, EC 6.3.1.2). Catalysed by glutamine synthetase: glnA (MGAS9429_Spy1601).
CO2 => HCO3-. HCO3- + H+ <=> CO2 + H2O (R10092, EC 4.2.1.1). Catalysed by carbonic anhydrase: MGAS9429_Spy0202.
